Pyruvate Metabolism in Salmonella enterica subsp. enterica serovar Typhimurium str. LT2
Subsystem of test_model (kaist-sbml/gem), a genome-scale metabolic model of Salmonella enterica subsp. enterica serovar Typhimurium str. LT2. It holds 10 reactions and 34 genes.

- Acetate + ATP <=> ADP + Acetyl-phosphate in the cytoplasm. acetate kinase (EC 2.7.2.1, 2.7.2.15), encoded by tdcD [STM3242] or ackA [STM2337] or purT [STM1883].
- Acetyl-CoA + Phosphate <=> Acetyl-phosphate + Coenzyme-A in the cytoplasm. phosphotransacetylase (EC 2.3.1.8), encoded by pta [STM2338] or eutD [STM2466].
- Nicotinamide-adenine-dinucleotide + Acetaldehyde + Coenzyme-A <=> H + Acetyl-CoA + Nicotinamide-adenine-dinucleotide--reduced in the cytoplasm. acetaldehyde dehydrogenase acetylating (EC 1.2.1.10), encoded by adhE [STM1749] or eutE [STM2463].
- D-Lactate + Nicotinamide-adenine-dinucleotide <=> Nicotinamide-adenine-dinucleotide--reduced + H + Pyruvate in the cytoplasm. D lactate dehydrogenase (EC 1.1.1.28), encoded by dld [STM2167] or ldhA [STM1647].
- Ethanol + Nicotinamide-adenine-dinucleotide <=> H + Nicotinamide-adenine-dinucleotide--reduced + Acetaldehyde in the cytoplasm. alcohol dehydrogenase ethanol (EC 1.1.1.1, 1.1.1.71), encoded by STM1627 or adhP [STM1567] or adhE [STM1749] or eutG [STM2461].
- Coenzyme-A + Pyruvate => Formate + Acetyl-CoA in the cytoplasm. pyruvate formate lyase (EC 2.3.1.54), encoded by (pflA [STM0970] and pflB [STM0973]) or (pflA [STM0970] and tdcE [STM3241]) or (pflD [STM4114] and pflC [STM4115]) or (pflF [STM0843] and pflE [STM0844]).
- H + Formate => H2 + CO2 in the cytoplasm. Formate hydrogen lyase, encoded by fdhF [STM4285] and (hycG [STM2847] and hycF [STM2848] and hycE [STM2849] and hycD [STM2850] and hycC [STM2851] and hycB [STM2852]). Closed in the default model.
- ATP + Acetate + Coenzyme-A => Diphosphate + Acetyl-CoA + AMP in the cytoplasm. acetyl CoA synthetase (EC 6.2.1.1), encoded by acs [STM4275].
- Oxaloacetate + H => Pyruvate + CO2 in the cytoplasm. oxaloacetate decarboxylase (EC 1.1.1.38, 1.1.1.40, 4.1.1.3), encoded by eda [STM1884].
- 2 Sodium [cytoplasm] + H [cytoplasm] + Oxaloacetate [cytoplasm] => Pyruvate [cytoplasm] + 2 Sodium [periplasm] + CO2 [cytoplasm]. oxaloacetate decarboxylase sodium pump, encoded by (STM0054 and STM0055 and STM0056) or (oadB [STM3351] and oadA [STM3352] and oadG [STM3353]).

Genes: adhE, eutE, tdcD, ackA, purT, acs, fdhF, hycG, hycF, hycE, hycD, hycC, hycB, dld, ldhA, eda, pflA, pflB, tdcE, pflD, pflC, pflF, pflE, pta, eutD, STM1627, adhP, eutG, STM0054, STM0055, STM0056, oadB, oadA, oadG